Model Exported from COBRA Toolbox (emilpaulitz/PCM): MetaCyc:pyrimidine deoxyribonucleotides de novo biosynthesis II
Organism: an organism or community that the file does not name
10 reactions and 3 genes.

1. ATP:dTDP phosphotransferase (R02093_EXP_1), EC 2.7.4.6
   Adenosine 5-triphosphate + H+, proton + dTDP + 0.0486281 prot_O49203 => Adenosine 5-diphosphate + dTTP  (chloroplast)
   Genes: At4g11010

2. ATP:dTDP phosphotransferase (reversible) (R02093_REV_EXP_1), EC 2.7.4.6
   Adenosine 5-diphosphate + dTTP + 0.00342846 prot_O49203 => Adenosine 5-triphosphate + H+, proton + dTDP  (chloroplast)
   Genes: At4g11010

3. ATP:dTDP phosphotransferase (R02093_EXP_2), EC 2.7.4.6
   Adenosine 5-triphosphate + H+, proton + dTDP + 0.0487018 prot_Q8LAH8 => Adenosine 5-diphosphate + dTTP  (chloroplast)
   Genes: At4g23900

4. ATP:dTDP phosphotransferase (reversible) (R02093_REV_EXP_2), EC 2.7.4.6
   Adenosine 5-diphosphate + dTTP + 0.00343365 prot_Q8LAH8 => Adenosine 5-triphosphate + H+, proton + dTDP  (chloroplast)
   Genes: At4g23900

5. ATP:dTDP phosphotransferase (R02093_EXP_3), EC 2.7.4.6
   Adenosine 5-triphosphate + H+, proton + dTDP + 0.0482804 prot_O64903 => Adenosine 5-diphosphate + dTTP  (chloroplast)
   Genes: At5g63310

6. ATP:dTDP phosphotransferase (reversible) (R02093_REV_EXP_3), EC 2.7.4.6
   Adenosine 5-diphosphate + dTTP + 0.00340394 prot_O64903 => Adenosine 5-triphosphate + H+, proton + dTDP  (chloroplast)
   Genes: At5g63310

7. ATP:dTMP phosphotransferase (R02094), EC 2.7.4.12, 2.7.4.9
   Adenosine 5-triphosphate + H+, proton + dTMP + 0.447825 prot_standard => Adenosine 5-diphosphate + dTDP  (chloroplast)
   Note: Imported from aragem model, gpr from Uniprot

8. dUTP nucleotidohydrolase (R02100), EC 3.6.1.23
   H2O, water + H+, proton + dUTP + 0.447825 prot_standard => Diphosphate, Pyrophosphate + dUMP  (chloroplast)
   Note: Evidence and GPR from Uniprot or BRENDA

9. UTP:formate 2'-oxidoreductase (R11635), EC 1.1.98.6
   Formate + Uridine triphosphate + H+, proton + 0.447825 prot_standard => H2O, water + dUTP + CO2, carbon dioxide  (chloroplast)
   Note: Evidence and GPR from Uniprot or BRENDA

10. dCTP aminohydrolase (R02325), EC 3.5.4.13
   H2O, water + dCTP + 0.447825 prot_standard => 3 H+, proton + dUTP + Ammonia  (chloroplast)
   Note: Evidence and GPR from Uniprot or BRENDA

Genes: At4g11010, At4g23900, At5g63310